Fructose and mannose metabolism in an organism or community that the file does not name
Subsystem of ModelinRefCondition_5g2oxpt (SystemsBioinformatics/cbmpy), a genome-scale metabolic model of an organism or community that the file does not name. It holds 3 reactions.
The model file names no subsystems; reactions are grouped by the subsystem or pathway that their identifiers have in BiGG, VMH, KEGG or MetaCyc, so a group may be only a fragment of its pathway.

1. GDP-L-fucose synthase (GFUCS), EC 1.1.1.271
   H+ + Nicotinamide adenine dinucleotide phosphate - reduced + GDP-4-dehydro-6-deoxy-D-mannose → Nicotinamide adenine dinucleotide phosphate + GDP-L-fucose  (cytosol)

2. D-Fructose 1-phosphate D-glyceraldehyde-3-phosphate-lyase (FBA2), EC 4.1.2.13
   D-Fructose 1-phosphate ⇌ D-Glyceraldehyde + Dihydroxyacetone phosphate  (cytosol)

3. mannose-1-phosphate guanylyltransferase (MAN1PT), EC 2.7.7.13
   H+ + GTP + D-Mannose 1-phosphate → Diphosphate + GDP-D-mannose  (cytosol)